Folate metabolism in Enterococcus avium ATCC 14025
Subsystem of AGORA 1.03 Enterococcus avium ATCC 14025, a genome-scale metabolic model of Enterococcus avium ATCC 14025. It holds 20 reactions and 14 genes.

reaction | equation | compartment | EC | gene rule | PMID
Meso-diaminopimelate D-dehydrogenase | meso-2,6-Diaminoheptanedioate + H2O + NADP+ <=> H+ + L-2-Amino-6-oxopimelate + NADPH + Ammonium | cytosol | - | g.29873.CDS.800 | -
dihydrofolate synthase | ATP + Dihydropteroate + L-glutamate(1-) => ADP + 7,8-Dihydrofolate + H+ + phosphate | cytosol | 6.3.2.12, 6.3.2.17 | 1140002.3.peg.3428 | -
dihydrofolate reductase | 7,8-Dihydrofolate + NADP+ <=> Folate + NADPH | cytosol | - | g.29873.CDS.4041 or g.29873.CDS.2363 | -
Dihydrofolate Reductase | 7,8-Dihydrofolate + H+ + NADPH <=> NADP+ + 5,6,7,8-Tetrahydrofolate | cytosol | 1.5.1.3 | 1140002.3.peg.2070 or 1140002.3.peg.2906 | -
Folylpolyglutamate Synthetase | ATP + 4 L-glutamate(1-) + 5,6,7,8-Tetrahydrofolate => pentaglutamyl folate (THF) + ADP + 3 H2O + H+ + phosphate | cytosol | - | 1140002.3.peg.3428 | -
TetrahydrofolateL-glutamate gamma-ligase (ADP-forming) | ATP + L-glutamate(1-) + 5,6,7,8-Tetrahydrofolate => ADP + H+ + phosphate + Tetrahydrofolyl-[Glu](2) | cytosol | 6.3.2.17 | g.29873.CDS.3500 and g.29873.CDS.3500 | -
Formate-Tetrahydrofolate Ligase | ATP + Formate + 5,6,7,8-Tetrahydrofolate => 10-Formyltetrahydrofolate + ADP + phosphate | cytosol | - | g.29873.CDS.3389 | -
Folylpolyglutamate Synthetase (10Fthf) | 10-Formyltetrahydrofolate + ATP + 4 L-glutamate(1-) => 10-formyltetrahydrofolate-[Glu](5) + ADP + 3 H2O + H+ + phosphate | cytosol | - | g.29873.CDS.3500 and g.29873.CDS.3500 | -
Methenyltetrahydrofolate Cyclohydrolase | H2O + 5,10-Methenyltetrahydrofolate <=> 10-Formyltetrahydrofolate + H+ | cytosol | 1.5.1.15, 3.5.4.9 | g.29873.CDS.3389 or (g.29873.CDS.2083 and g.29873.CDS.2083) | -
Glutamate formiminotransferase (EC 2.1.2.5) @ Glutamate formyltransferase | 5-Formiminotetrahydrofolate + L-glutamate(1-) <=> N-Formimidoyl-L-glutamate + H+ + 5,6,7,8-Tetrahydrofolate | cytosol | - | g.29873.CDS.4295 | -
Glycine Cleavage System | Glycine + NAD+ + 5,6,7,8-Tetrahydrofolate => CO2 + 5,10-Methylenetetrahydrofolate + NADH + Ammonium | cytosol | 1.4.4.2, 1.8.1.4, 2.1.2.10 | g.29873.CDS.3267 | -
methylenetetrahydrofolate reductase NADPH2 | 5-Methyltetrahydrofolate + NADP+ <=> 2 H+ + 5,10-Methylenetetrahydrofolate + NADPH | cytosol | - | g.29873.CDS.1912 | -
Methylenetetrahydrofolate Dehydrogenase (NADP) | 5,10-Methylenetetrahydrofolate + NADP+ <=> 5,10-Methenyltetrahydrofolate + NADPH | cytosol | 1.5.1.5 | g.29873.CDS.2083 and g.29873.CDS.2083 | -
aminomethyltransferase | 5-formyltetrahydrofolate(2-) + H+ <=> H2O + 5,10-Methenyltetrahydrofolate | cytosol | - | g.29873.CDS.3267 | -
5-Methyltetrahydrofolate:NAD+ Oxidoreductase / Ec:1.5.1.20 | 5-Methyltetrahydrofolate + NAD+ <=> 2 H+ + 5,10-Methylenetetrahydrofolate + NADH | cytosol | - | g.29873.CDS.1912 | -
5-Formethyltetrahydrofolate Cyclo-Ligase | 5-formyltetrahydrofolate(2-) + ATP => ADP + 5,10-Methenyltetrahydrofolate + phosphate | cytosol | 6.3.3.2 | g.29873.CDS.2742 | -
GTP 7, 8-8, 9-Dihydrolase | GTP + H2O => Formamidopyrimidine nucleoside triphosphate | cytosol | 3.5.4.16 | g.29873.CDS.574 | -
Formamidopyrimidine Nucleoside Triphosphate 7, 8-8, 9-Dihydrolase | Formamidopyrimidine nucleoside triphosphate + H2O => 2,5-Diaminopyrimidine nucleoside triphosphate + Formate + H+ | cytosol | 3.5.4.16 | g.29873.CDS.574 | -
GTP 7, 8-8, 9-Dihydrolase | 2,5-Diaminopyrimidine nucleoside triphosphate => 2,5-Diamino-6-(5-triphosphoryl-3,4-trihydroxy-2-oxopentyl)- amino-4-oxopyrimidine | cytosol | 3.5.4.16 | g.29873.CDS.574 | -
2-Amino-4-Hydroxy-6- (Erythro-1, 2, 3-Trihydroxypropyl) Dihydropteridine Triphosphate 7, 8-8, 9-Dihydrolase | 7,8-dihydroneopterin 3-triphosphate(4-) + H2O => 2,5-Diamino-6-(5-triphosphoryl-3,4-trihydroxy-2-oxopentyl)- amino-4-oxopyrimidine | cytosol | 3.5.4.16 | g.29873.CDS.574 | -

Genes: g.29873.CDS.800, g.29873.CDS.4041, g.29873.CDS.2363, 1140002.3.peg.2070, 1140002.3.peg.2906, 1140002.3.peg.3428, g.29873.CDS.3267, g.29873.CDS.3500, g.29873.CDS.2742, g.29873.CDS.3389, g.29873.CDS.4295, g.29873.CDS.1912, g.29873.CDS.2083, g.29873.CDS.574